One subsystem of NceranaeBRL01 (maureencarey/paradigm), a genome-scale metabolic model of an organism or community that the file does not name: 9 reactions and 3 genes.
The model file names no subsystems; reactions are grouped by the subsystem or pathway that their identifiers have in BiGG, VMH, KEGG or MetaCyc, so a group may be only a fragment of its pathway.

1. Mercury (Hg+2) ABC transporter (periplasm)
   ATP [cytoplasm] + H2O [cytoplasm] + Mercury charged 2 [cytoplasm] → ADP [cytoplasm] + H+ [cytoplasm] + Mercury charged 2 [extracellular] + Phosphate [cytoplasm]
   Genes: NCER_101270-t26_1-p1

2. Ferric-dicitrate transport via ABC system (periplasm)
   ATP [cytoplasm] + Fe(III)hydroxamate [extracellular] + H2O [cytoplasm] → ADP [cytoplasm] + Fe(III)hydroxamate [cytoplasm] + H+ [cytoplasm] + Phosphate [cytoplasm]
   Genes: NCER_100637-t26_1-p1

3. Iron transport from ferric-dicitrate via ABC system (periplasm)
   ATP [cytoplasm] + Fe(III)dicitrate [extracellular] + H2O [cytoplasm] → ADP [cytoplasm] + 2 Citrate [cytoplasm] + Iron (Fe3+) [cytoplasm] + H+ [cytoplasm] + Phosphate [cytoplasm]
   Genes: NCER_100637-t26_1-p1

4. Ferrichrome transport via ABC system (periplasm), EC 3.6.3.34
   ATP [cytoplasm] + Ferrichrome [extracellular] + H2O [cytoplasm] → ADP [cytoplasm] + Ferrichrome [cytoplasm] + H+ [cytoplasm] + Phosphate [cytoplasm]
   Genes: NCER_100637-t26_1-p1

5. Ferroxamine transport via ABC system (periplasm)
   ATP [cytoplasm] + Generic ferrioxamine-Fe-III [extracellular] + H2O [cytoplasm] → ADP [cytoplasm] + Generic ferrioxamine-Fe-III [cytoplasm] + H+ [cytoplasm] + Phosphate [cytoplasm]
   Genes: NCER_100637-t26_1-p1

6. Salmochelin S4 Fe III transport via ABC system periplasm
   ATP [cytoplasm] + H2O [cytoplasm] + Salmochelin-S4-Fe-III [extracellular] → ADP [cytoplasm] + H+ [cytoplasm] + Phosphate [cytoplasm] + Salmochelin-S4-Fe-III [cytoplasm]
   Genes: NCER_102117-t26_1-p1

7. Ferric 2,3-dihydroxybenzoylserine transport via ABC system (periplasm)
   ATP [cytoplasm] + Ferric 2,3-dihydroxybenzoylserine [extracellular] + H2O [cytoplasm] → ADP [cytoplasm] + Ferric 2,3-dihydroxybenzoylserine [cytoplasm] + H+ [cytoplasm] + Phosphate [cytoplasm]
   Genes: NCER_102117-t26_1-p1

8. Salmochelin s2 Fe III transport via ABC system periplasm
   ATP [cytoplasm] + H2O [cytoplasm] + Salmochelin-S2-Fe-III [extracellular] → ADP [cytoplasm] + H+ [cytoplasm] + Phosphate [cytoplasm] + Salmochelin-S2-Fe-III [cytoplasm]
   Genes: NCER_102117-t26_1-p1

9. Fe-enterobactin transport via ABC system (periplasm), EC 3.6.3.34
   ATP [cytoplasm] + Fe-enterobactin [extracellular] + H2O [cytoplasm] → ADP [cytoplasm] + Fe-enterobactin [cytoplasm] + H+ [cytoplasm] + Phosphate [cytoplasm]
   Genes: NCER_102117-t26_1-p1

Subsystem: Inorganic Ion Transport and Metabolism